1496.3138.PATRIC.KEGGprot.bhi (csbl/cdifficile_diet_interactions): Ubiquinone and other terpenoid-quinone biosynthesis
Organism: an organism or community that the file does not name
15 reactions and 27 genes.
The model file names no subsystems; reactions are grouped by the subsystem or pathway that their identifiers have in BiGG, VMH, KEGG or MetaCyc, so a group may be only a fragment of its pathway.
Gene identifiers with a prefix, such as tep:TepRe1_2041, appear to be sequence matches in KEGG and can belong to other species.

reaction | equation | compartment | EC | gene rule | PMID
Tyrosine Transaminase | L-Tyrosine + 2-Oxoglutarate <-> p-hydroxyphenylpyruvate + L-Glutamate | cytosol | 2.6.1.1, 2.6.1.5, 2.6.1.57 | tep:TepRe1_2041 or cdf:CD630_15490 or pdc:CDIF630_03092 or cdf:CD630_22000 or cdf:CD630_13390 or cdf:CD630_01070 or cdf:CD630_23820 or mdv:C5Q96_00430 | -
4-Hydroxyphenylpyruvate-Dioxygenase-Rxn.E | O2 + p-hydroxyphenylpyruvate -> Homogentisate + CO2 | cytosol | 1.13.11.27 | eta:ETA_15010 | -
RXN-2562 | delta-Tocopherol + S-Adenosyl-L-methionine -> beta-Tocopherol + S-Adenosyl-homocysteine + H+ | cytosol | 2.1.1.95 | syp:SYNPCC7002_A1791 or plp:Ple7327_2620 | -
R05614 | 2-Octaprenyl-3-methyl-5-hydroxy-6-methoxy-1,4-benzoquinone + S-Adenosyl-L-methionine <-> Ubiquinone-8 + S-Adenosyl-homocysteine + 3 H+ | cytosol | 2.1.1.64 | abao:BEQ56_10890 or bhan:CGC63_11090 or dmz:X794_02625 or bsaf:BSL056_18985 | -
S-Adenosyl-L-Methionine:3-(All-Trans-Octaprenyl)Benzene-1,2-Diol 2-O-Methyltransferase | 2-Octaprenyl-6-hydroxyphenol + S-Adenosyl-L-methionine <-> 2-Octaprenyl-6-methoxyphenol + S-Adenosyl-homocysteine + H+ | cytosol | 2.1.1.222 | abao:BEQ56_10890 or bhan:CGC63_11090 or dmz:X794_02625 or bsaf:BSL056_18985 | -
S-Adenosyl-L-Methionine:3-Polyprenylcatechol 1-O-Methyltransferase; | 3-Polyprenylcatechol + S-Adenosyl-L-methionine <-> 2-Polyprenyl-6-methoxyphenol + S-Adenosyl-homocysteine + H+ | cytosol | 2.1.1.-, 2.1.1.222 | abao:BEQ56_10890 or bhan:CGC63_11090 or dmz:X794_02625 or bsaf:BSL056_18985 | -
R08781 | 2-Polyprenyl-3-methyl-5-hydroxy-6-methoxy-1,4-benzoquinone + S-Adenosyl-L-methionine <-> Q + S-Adenosyl-homocysteine | cytosol | 2.1.1.114, 2.1.1.64 | abao:BEQ56_10890 or bhan:CGC63_11090 or dmz:X794_02625 or bsaf:BSL056_18985 | -
R08774 | 2-Polyprenyl-6-methoxy-1,4-benzoquinone + S-Adenosyl-L-methionine <-> 2-Polyprenyl-3-methyl-6-methoxy-1,4-benzoquinone + S-Adenosyl-homocysteine + H+ | cytosol | 2.1.1.201 | ppac:PAP_00210 or abat:CFX1CAM_1193 or cly:Celly_0646 | -
S-Adenosyl-L-Methione:Demethylmenaquinone Methyltransferase | 2dmmq7 + S-Adenosyl-L-methionine <-> S-Adenosyl-homocysteine + H+ + mql7 | cytosol | 2.1.1.163 | ppac:PAP_00210 or abat:CFX1CAM_1193 or cly:Celly_0646 | -
S-adenosyl-L-methione:demethylmenaquinol methyltransferase | Demethylmenaquinol + S-Adenosyl-L-methionine <-> S-Adenosyl-homocysteine + H+ + Menaquinol | cytosol | 2.1.1.163 | ppac:PAP_00210 or abat:CFX1CAM_1193 or cly:Celly_0646 | -
Nadh:Menaquinone Oxidoreductase | NADH + H+ + mql7 <-> NAD + Menaquinol | cytosol | 1.6.5.2 | pdc:CDIF630_01622 or dwd:DSCW_49790 or bbp:BBPR_1114 or faq:G5B39_00275 or dto:TOL2_C35980 or cdf:CD630_08100 or mhi:Mhar_2273 or dat:HRM2_16600 | -
S-adenosyl-L-methionine:gamma-tocopherol 5-O-methyltransferase | gamma-Tocopherol + S-Adenosyl-L-methionine -> Vitamin E + S-Adenosyl-homocysteine + H+ | cytosol | 2.1.1.95 | syp:SYNPCC7002_A1791 or plp:Ple7327_2620 | -
rxn03397_c | 2-Octaprenyl-6-methoxy-1,4-benzoquinone + S-Adenosyl-L-methionine -> 2-Octaprenyl-3-methyl-6-methoxy-1,4-benzoquinone + S-Adenosyl-homocysteine + H+ | cytosol | 2.1.1.201 | ppac:PAP_00210 or abat:CFX1CAM_1193 or cly:Celly_0646 | -
rxn04674 | Demethylphylloquinone + S-Adenosyl-L-methionine -> Vitamin K1 + S-Adenosyl-homocysteine + H+ | cytosol | 2.1.1.163 | ppac:PAP_00210 or abat:CFX1CAM_1193 or cly:Celly_0646 | -
4-hydroxy-3-polyprenylbenzoate carboxy-lyase | 2-Polyprenylphenol + CO2 <-> 4-Hydroxy-3-polyprenylbenzoate + H+ | cytosol | 4.1.1.- | din:Selin_2041 | -

Genes: tep:TepRe1_2041, cdf:CD630_15490, pdc:CDIF630_03092, cdf:CD630_22000, cdf:CD630_13390, cdf:CD630_01070, cdf:CD630_23820, mdv:C5Q96_00430, pdc:CDIF630_01622, dwd:DSCW_49790, bbp:BBPR_1114, faq:G5B39_00275, dto:TOL2_C35980, cdf:CD630_08100, mhi:Mhar_2273, dat:HRM2_16600, syp:SYNPCC7002_A1791, plp:Ple7327_2620, abao:BEQ56_10890, bhan:CGC63_11090, dmz:X794_02625, bsaf:BSL056_18985, ppac:PAP_00210, abat:CFX1CAM_1193, cly:Celly_0646, din:Selin_2041, eta:ETA_15010